Fatty acid biosynthesis in Helicobacter pylori (strain v225d)
Subsystem of Path2Models BMID000000142429, a genome-scale metabolic model of Helicobacter pylori (strain v225d). It holds 42 reactions and 10 genes.
The model assigns no subsystems; reactions are grouped by the KEGG pathway of their KEGG reaction, so a group may be only a fragment of its pathway. Arrows are two-way because the pipeline did not curate directions.

1. R07765 (MNXR1839_i), EC 1.3.1.93
   H(+) + NADH(2-) + (2E)-Octadecenoyl-[acp] ⇌ Octadecanoyl-[acyl-carrier protein] + NAD(+)  (intracellular)
   Genes: HPV225_0209

2. Hexadecanoyl-[acyl-carrier protein]:malonyl-CoA C-acyltransferase(decarboxylating, oxoacyl- and enoyl-reducing) (MNXR1835_i), EC 1.3.1.9, 2.3.1.86
   H(+) + NADH(2-) + trans-Hexadec-2-enoyl-[acp] ⇌ NAD(+) + palmitoyl-[acyl-carrier protein]  (intracellular)
   Genes: HPV225_0209

3. R07762 (MNXR36453_i), EC 2.3.1.179, 2.3.1.199, 2.3.1.41
   CO(2) + 3-Oxostearoyl-[acp] + holo-[acyl-carrier protein] ⇌ carboxyacetyl-[acyl-carrier protein] + palmitoyl-[acyl-carrier protein]  (intracellular)
   Genes: HPV225_0564

4. Hexadecanoyl-[acyl-carrier protein:malonyl-CoA C-acyltransferase(decarboxylating, oxoacyl- and enoyl-reducing and thioester-hydrolysing) (MNXR1836_i), EC 1.3.1.10, 2.3.1.85
   H(+) + trans-Hexadec-2-enoyl-[acp] + NADPH ⇌ NADP(+) + palmitoyl-[acyl-carrier protein]  (intracellular)
   Genes: HPV225_0209

5. R07763 (MNXR192_i), EC 1.1.1.100
   H(+) + 3-Oxostearoyl-[acp] + NADPH ⇌ 3-Hydroxyoctadecanoyl-[acp] + NADP(+)  (intracellular)
   Genes: HPV225_0567

6. R07764 (MNXR148_i), EC 4.2.1.134
   H2O + (2E)-Octadecenoyl-[acp] ⇌ 3-Hydroxyoctadecanoyl-[acp]  (intracellular)
   Genes: HPV225_1414

7. (3R)-3-Hydroxypalmitoyl-[acyl-carrier-protein]:NADP+ oxidoreductase (MNXR190_i), EC 1.1.1.100, 2.3.1.85, 2.3.1.86
   H(+) + 3-oxopalmitoyl-[acyl-carrier protein] + NADPH ⇌ (3R)-3-Hydroxypalmitoyl-[acyl-carrier protein] + NADP(+)  (intracellular)
   Genes: HPV225_0567

8. (3R)-3-Hydroxypalmitoyl-[acyl-carrier-protein] hydro-lyase (MNXR146_i), EC 2.3.1.85, 2.3.1.86, 4.2.1.59, 4.2.1.61
   H2O + trans-Hexadec-2-enoyl-[acp] ⇌ (3R)-3-Hydroxypalmitoyl-[acyl-carrier protein]  (intracellular)
   Genes: HPV225_1414

9. (3R)-3-Hydroxytetradecanoyl-[acyl-carrier-protein]:NADP+ oxidoreductase (MNXR188_i), EC 1.1.1.100, 2.3.1.85, 2.3.1.86
   H(+) + 3-Oxotetradecanoyl-[acp] + NADPH ⇌ (3R)-3-Hydroxytetradecanoyl-[acyl-carrier protein] + NADP(+)  (intracellular)
   Genes: HPV225_0567

10. (3R)-3-Hydroxypalmitoyl-[acyl-carrier-protein] hydro-lyase (MNXR144_i), EC 2.3.1.85, 2.3.1.86, 4.2.1.59, 4.2.1.61
   H2O + trans-Tetradec-2-enoyl-[acp] ⇌ (3R)-3-Hydroxytetradecanoyl-[acyl-carrier protein]  (intracellular)
   Genes: HPV225_1414

11. (3R)-3-Hydroxydodecanoyl-[acyl-carrier-protein]:NADP+ oxidoreductase (MNXR186_i), EC 1.1.1.100, 2.3.1.85, 2.3.1.86
   H(+) + 3-Oxododecanoyl-[acp] + NADPH ⇌ (R)-3-Hydroxydodecanoyl-[acp] + NADP(+)  (intracellular)
   Genes: HPV225_0567

12. (3R)-3-Hydroxybutanoyl-[acyl-carrier-protein] hydro-lyase (MNXR142_i), EC 2.3.1.85, 2.3.1.86, 4.2.1.58, 4.2.1.59, 4.2.1.60, 4.2.1.61
   H2O + trans-Dodec-2-enoyl-[acp] ⇌ (R)-3-Hydroxydodecanoyl-[acp]  (intracellular)
   Genes: HPV225_1414

13. (3R)-3-Hydroxydecanoyl-[acyl-carrier-protein]:NADP+ oxidoreductase (MNXR185_i), EC 1.1.1.100, 2.3.1.85, 2.3.1.86
   H(+) + 3-Oxodecanoyl-[acp] + NADPH ⇌ (3R)-3-Hydroxydecanoyl-[acyl-carrier protein] + NADP(+)  (intracellular)
   Genes: HPV225_0567

14. (3R)-3-Hydroxybutanoyl-[acyl-carrier-protein] hydro-lyase (MNXR141_i), EC 2.3.1.85, 2.3.1.86, 4.2.1.58, 4.2.1.59, 4.2.1.60, 4.2.1.61
   H2O + trans-Dec-2-enoyl-[acp] ⇌ (3R)-3-Hydroxydecanoyl-[acyl-carrier protein]  (intracellular)
   Genes: HPV225_1414

15. (3R)-3-Hydroxyoctanoyl-[acyl-carrier-protein]:NADP+ oxidoreductase (MNXR196_i), EC 1.1.1.100, 2.3.1.85, 2.3.1.86
   H(+) + 3-Oxooctanoyl-[acp] + NADPH ⇌ (3R)-3-Hydroxyoctanoyl-[acyl-carrier protein] + NADP(+)  (intracellular)
   Genes: HPV225_0567

16. (3R)-3-Hydroxybutanoyl-[acyl-carrier-protein] hydro-lyase (MNXR152_i), EC 2.3.1.85, 2.3.1.86, 4.2.1.58, 4.2.1.59, 4.2.1.61
   H2O + trans-Oct-2-enoyl-[acp] ⇌ (3R)-3-Hydroxyoctanoyl-[acyl-carrier protein]  (intracellular)
   Genes: HPV225_1414

17. (3R)-3-Hydroxyhexanoyl-[acyl-carrier-protein]:NADP+ oxidoreductase (MNXR195_i), EC 1.1.1.100, 2.3.1.85, 2.3.1.86
   H(+) + 3-Oxohexanoyl-[acp] + NADPH ⇌ (R)-3-Hydroxyhexanoyl-[acp] + NADP(+)  (intracellular)
   Genes: HPV225_0567

18. (3R)-3-Hydroxybutanoyl-[acyl-carrier-protein] hydro-lyase (MNXR151_i), EC 2.3.1.85, 2.3.1.86, 4.2.1.58, 4.2.1.59
   H2O + trans-Hex-2-enoyl-[acp] ⇌ (R)-3-Hydroxyhexanoyl-[acp]  (intracellular)
   Genes: HPV225_1414

19. (3R)-3-Hydroxybutanoyl-[acyl-carrier protein]:NADP+ oxidoreductase (MNXR15709_i), EC 1.1.1.100, 2.3.1.85, 2.3.1.86
   H(+) + acetoacetyl-[acyl-carrier protein] + NADPH ⇌ NADP(+) + (3R)-3-Hydroxybutanoyl-[acyl-carrier protein]  (intracellular)
   Genes: HPV225_0567

20. (3R)-3-Hydroxybutanoyl-[acyl-carrier-protein] hydro-lyase (MNXR7646_i), EC 4.2.1.58, 4.2.1.59
   H2O + But-2-enoyl-[acyl-carrier protein] ⇌ (3R)-3-Hydroxybutanoyl-[acyl-carrier protein]  (intracellular)
   Genes: HPV225_1414

21. Tetradecanoyl-[acyl-carrier protein]:malonyl-CoA C-acyltransferase(decarboxylating, oxoacyl- and enoyl-reducing and thioester-hydrolysing) (MNXR1832_i), EC 1.3.1.10, 2.3.1.85
   H(+) + trans-Tetradec-2-enoyl-[acp] + NADPH ⇌ NADP(+) + myristoyl-[acyl-carrier protein]  (intracellular)
   Genes: HPV225_0209

22. Tetradecanoyl-[acyl-carrier protein]:malonyl-[acyl-carrier-protein] C-acyltransferase (decarboxylating) (MNXR36129_i), EC 2.3.1.179, 2.3.1.180, 2.3.1.41, 2.3.1.85, 2.3.1.86
   CO(2) + 3-oxopalmitoyl-[acyl-carrier protein] + holo-[acyl-carrier protein] ⇌ carboxyacetyl-[acyl-carrier protein] + myristoyl-[acyl-carrier protein]  (intracellular)
   Genes: HPV225_0564

23. Acyl-[acyl-carrier-protein]:malonyl-[acyl-carrier-protein] C-acyltransferase (decarboxylating) (MNXR36022_i), EC 2.3.1.179, 2.3.1.180, 2.3.1.41, 2.3.1.85, 2.3.1.86
   acetyl-[acyl-carrier protein] + carboxyacetyl-[acyl-carrier protein] ⇌ acetoacetyl-[acyl-carrier protein] + CO(2) + holo-[acyl-carrier protein]  (intracellular)
   Genes: HPV225_0216 or HPV225_0564

24. acetyl-CoA:[acyl-carrier-protein] S-acetyltransferase (MNXR35617_i), EC 2.3.1.179, 2.3.1.180, 2.3.1.38, 2.3.1.41, 2.3.1.85, 2.3.1.86
   CoA + acetyl-[acyl-carrier protein] ⇌ acetyl-CoA(4-) + holo-[acyl-carrier protein]  (intracellular)
   Genes: HPV225_0216

25. dodecanoyl-[acyl-carrier-protein]:malonyl-[acyl-carrier-protein] C-acyltransferase (decarboxylating) (MNXR54913_i), EC 2.3.1.179, 2.3.1.180, 2.3.1.41, 2.3.1.85, 2.3.1.86
   CO(2) + 3-Oxotetradecanoyl-[acp] + holo-[acyl-carrier protein] ⇌ carboxyacetyl-[acyl-carrier protein] + a dodecanoyl-[acp]  (intracellular)
   Genes: HPV225_0564

26. Dodecanoyl-[acyl-carrier protein]:malonyl-CoA C-acyltransferase(decarboxylating, oxoacyl- and enoyl-reducing) (MNXR55308_i), EC 1.3.1.9, 2.3.1.86
   H(+) + NADH(2-) + trans-Dodec-2-enoyl-[acp] ⇌ a dodecanoyl-[acp] + NAD(+)  (intracellular)
   Genes: HPV225_0209

27. Dodecanoyl-[acyl-carrier protein]: malonyl-CoA C-acyltransferase(decarboxylating, oxoacyl- and enoyl-reducing and thioester-hydrolysing) (MNXR55309_i), EC 1.3.1.10, 2.3.1.85
   H(+) + trans-Dodec-2-enoyl-[acp] + NADPH ⇌ NADP(+) + a dodecanoyl-[acp]  (intracellular)
   Genes: HPV225_0209

28. Decanoyl-[acyl-carrier protein]:malonyl-CoA C-acyltransferase(decarboxylating, oxoacyl- and enoyl-reducing and thioester-hydrolysing) (MNXR1826_i), EC 1.3.1.10, 2.3.1.85
   H(+) + trans-Dec-2-enoyl-[acp] + NADPH ⇌ decanoyl-[acyl-carrier protein] + NADP(+)  (intracellular)
   Genes: HPV225_0209

29. Decanoyl-[acyl-carrier protein]:malonyl-[acyl-carrier-protein] C-acyltransferase (decarboxylating) (MNXR36128_i), EC 2.3.1.179, 2.3.1.180, 2.3.1.41, 2.3.1.85, 2.3.1.86
   CO(2) + 3-Oxododecanoyl-[acp] + holo-[acyl-carrier protein] ⇌ decanoyl-[acyl-carrier protein] + carboxyacetyl-[acyl-carrier protein]  (intracellular)
   Genes: HPV225_0564

30. Decanoyl-[acyl-carrier protein]:malonyl-CoA C-acyltransferase(decarboxylating, oxoacyl- and enoyl-reducing) (MNXR1825_i), EC 1.3.1.9, 2.3.1.86
   H(+) + NADH(2-) + trans-Dec-2-enoyl-[acp] ⇌ decanoyl-[acyl-carrier protein] + NAD(+)  (intracellular)
   Genes: HPV225_0209

31. Tetradecanoyl-[acyl-carrier protein]:malonyl-CoA C-acyltransferase(decarboxylating, oxoacyl- and enoyl-reducing) (MNXR1831_i), EC 1.3.1.9, 2.3.1.86
   H(+) + NADH(2-) + trans-Tetradec-2-enoyl-[acp] ⇌ myristoyl-[acyl-carrier protein] + NAD(+)  (intracellular)
   Genes: HPV225_0209

32. Octanoyl-[acyl-carrier protein]:malonyl-CoA C-acyltransferase(decarboxylating, oxoacyl- and enoyl-reducing) (MNXR1847_i), EC 1.3.1.9, 2.3.1.86
   H(+) + NADH(2-) + trans-Oct-2-enoyl-[acp] ⇌ NAD(+) + octanoyl-[acyl-carrier protein]  (intracellular)
   Genes: HPV225_0209

33. Hexanoyl-[acyl-carrier protein]:malonyl-CoA C-acyltransferase(decarboxylating, oxoacyl- and enoyl-reducing) (MNXR1845_i), EC 1.3.1.9, 2.3.1.86
   H(+) + NADH(2-) + trans-Hex-2-enoyl-[acp] ⇌ Hexanoyl-[acp] + NAD(+)  (intracellular)
   Genes: HPV225_0209

34. hexanoyl-[acyl-carrier protein]:malonyl-[acyl-carrier-protein] C-acyltransferase (decarboxylating) (MNXR36126_i), EC 2.3.1.179, 2.3.1.180, 2.3.1.41, 2.3.1.85, 2.3.1.86
   CO(2) + 3-Oxooctanoyl-[acp] + holo-[acyl-carrier protein] ⇌ carboxyacetyl-[acyl-carrier protein] + Hexanoyl-[acp]  (intracellular)
   Genes: HPV225_0564

35. Hexanoyl-[acyl-carrier protein]:oxoacyl- and enoyl-reducing and thioester-hydrolysing) (MNXR1846_i), EC 1.3.1.10, 2.3.1.85
   H(+) + trans-Hex-2-enoyl-[acp] + NADPH ⇌ Hexanoyl-[acp] + NADP(+)  (intracellular)
   Genes: HPV225_0209

36. Octanoyl-[acyl-carrier protein]:malonyl-CoA C-acyltransferase(decarboxylating, oxoacyl- and enoyl-reducing and thioester-hydrolysing) (MNXR1848_i), EC 1.3.1.10, 2.3.1.85
   H(+) + trans-Oct-2-enoyl-[acp] + NADPH ⇌ NADP(+) + octanoyl-[acyl-carrier protein]  (intracellular)
   Genes: HPV225_0209

37. Butyryl-[acyl-carrier protein]:malonyl-CoA C-acyltransferase(decarboxylating, oxoacyl- and enoyl-reducing and thioester-hydrolysing) (MNXR1844_i), EC 1.3.1.10
   H(+) + But-2-enoyl-[acyl-carrier protein] + NADPH ⇌ Butyryl-[acp] + NADP(+)  (intracellular)
   Genes: HPV225_0209

38. butyryl-[acyl-carrier protein]:malonyl-[acyl-carrier-protein] C-acyltransferase (decarboxylating) (MNXR36125_i), EC 2.3.1.179, 2.3.1.180, 2.3.1.41, 2.3.1.85, 2.3.1.86
   CO(2) + 3-Oxohexanoyl-[acp] + holo-[acyl-carrier protein] ⇌ carboxyacetyl-[acyl-carrier protein] + Butyryl-[acp]  (intracellular)
   Genes: HPV225_0564

39. Butyryl-[acyl-carrier protein]:malonyl-CoA C-acyltransferase(decarboxylating, oxoacyl- and enoyl-reducing) (MNXR1843_i), EC 1.3.1.9, 2.3.1.86
   H(+) + NADH(2-) + But-2-enoyl-[acyl-carrier protein] ⇌ Butyryl-[acp] + NAD(+)  (intracellular)
   Genes: HPV225_0209

40. Octanoyl-[acyl-carrier protein]:malonyl-[acyl-carrier-protein] C-acyltransferase (decarboxylating) (MNXR36127_i), EC 2.3.1.179, 2.3.1.180, 2.3.1.41, 2.3.1.85, 2.3.1.86
   CO(2) + 3-Oxodecanoyl-[acp] + holo-[acyl-carrier protein] ⇌ carboxyacetyl-[acyl-carrier protein] + octanoyl-[acyl-carrier protein]  (intracellular)
   Genes: HPV225_0564

41. Malonyl-CoA:[acyl-carrier-protein] S-malonyltransferase (MNXR35619_i), EC 2.3.1.0, 2.3.1.39, 2.3.1.85, 2.3.1.86
   CoA + carboxyacetyl-[acyl-carrier protein] ⇌ malonyl-CoA(5-) + holo-[acyl-carrier protein]  (intracellular)
   Genes: HPV225_0098

42. Acetyl-CoA:carbon-dioxide ligase (ADP-forming) (MNXR358_i), EC 6.4.1.2
   H(+) + malonyl-CoA(5-) + ADP + phosphate ⇌ acetyl-CoA(4-) + ATP + bicarbonate  (intracellular)
   Genes: HPV225_0563 or HPV225_0977 or HPV225_1100 or HPV225_1101